1307.4627 (emmamglass/PATHGENN): Sulfur metabolism
Organism: Streptococcus suis
4 reactions and 4 genes.
The model file names no subsystems; reactions are grouped by the subsystem or pathway that their identifiers have in BiGG, VMH, KEGG or MetaCyc, so a group may be only a fragment of its pathway.
Gene identifiers with a prefix, such as pam:PANA_1376, appear to be sequence matches in KEGG and can belong to other species.

- Alkanesulfonate + O2 + FMNH2 <-> H2O + FMN + Sulfite + RCHO in the cytosol. alkanesulfonate, reduced-FMN:oxygen oxidoreductase (EC 1.14.14.5), encoded by pam:PANA_1376.
- HCN + H2S2O3 <-> Thiocyanate + H+ + Sulfite in the cytosol. thiosulfate:cyanide sulfurtranserase (EC 2.8.1.1), encoded by hlm:DV707_13925.
- H2O + 3-phosphoadenylylsulfate -> Phosphate + APS in the cytosol. 3'-Phospho-5'-Adenylyl Sulfate 3'-Phosphohydrolase (EC 3.1.3.7), encoded by roc:HF520_08895 or ssut:TL13_1341.
- H2O + Homocysteine -> NH3 + H+ + 2-Oxobutyrate + H2S in the cytosol. L-Homocysteine Hydrogen-Sulfide-Lyase (Deaminating; 2-Oxobutanoate-Forming) (EC 4.4.1.2), no gene assigned.

Genes: pam:PANA_1376, roc:HF520_08895, ssut:TL13_1341, hlm:DV707_13925